Pathway: Sulfur cycle - Natronomonas halophila
KEGG pathway nho01320
Organism: Natronomonas halophila (Prokaryotes > Archaea > Methanobacteriota > Natronomonas)
Projected from a reference pathway through KEGG orthologs, so not all of it need apply to this organism.
Only part of this genome's gene assignments is listed here.
Class: Pathway map

Reactions
- Hydrogen sulfide => L-Cysteine. O-Acetyl-L-serine + Hydrogen sulfide <=> L-Cysteine + Acetate (R00897, EC 2.5.1.47). Catalysed by cysteine synthase: HWV23_00760.

Modules complete in this genome
- Cysteine biosynthesis, serine => cysteine (M00021)
